D-Glutamine and D-glutamate metabolism in Ehrlichia canis str. Jake
Subsystem of KBase model GCF_000012565.1, a genome-scale metabolic model of Ehrlichia canis str. Jake. It holds 3 reactions.
The model file names no subsystems; reactions are grouped by the subsystem or pathway that their identifiers have in BiGG, VMH, KEGG or MetaCyc, so a group may be only a fragment of its pathway.

1. glutamate racemase, EC 5.1.1.3
   L-Glutamate => D-Glutamate  (cytosol)
   KEGG R00260

2. UDP-N-acetylmuramoyl-L-alanine:D-glutamate ligase(ADP-forming), EC 6.3.2.9
   ATP + D-Glutamate + UDP-N-acetylmuramoyl-L-alanine => ADP + Phosphate + H+ + UDP-N-acetylmuramoyl-L-alanyl-D-glutamate  (cytosol)
   KEGG R02783

3. UDP-N-acetylmuramate:L-alanine ligase (ADP-forming), EC 6.3.2.8
   ATP + L-Alanine + UDP-MurNAc => ADP + Phosphate + H+ + UDP-N-acetylmuramoyl-L-alanine  (cytosol)
   KEGG R03193